# Cardiolipin Biosynthesis CL(a-13:0/a-13:0/i-16:0/i-19:0)[rac] (SMP0356349)

Organism: Homo sapiens
Category: Metabolite Pathway / Metabolic

## Summary
Cardiolipin (CL) is an important component of the inner mitochondrial membrane where it constitutes about 20% of the total lipid composition. It is essential for the optimal function of numerous enzymes that are involved in mitochondrial energy metabolism (Wikipedia). Cardiolipin biosynthesis occurs mainly in the mitochondria, but there also exists an alternative synthesis route for CDP-diacylglycerol that takes place in the endoplasmic reticulum. This second route may supplement this pathway. All membrane-localized enzymes are coloured dark green in the image. First, dihydroxyacetone phosphate (or glycerone phosphate) from glycolysis is used by the cytosolic enzyme glycerol-3-phosphate dehydrogenase [NAD(+)] to synthesize sn-glycerol 3-phosphate. Second, the mitochondrial outer membrane enzyme glycerol-3-phosphate acyltransferase esterifies an acyl-group to the sn-1 position of sn-glycerol 3-phosphate to form 1-acyl-sn-glycerol 3-phosphate (lysophosphatidic acid or LPA). Third, the enzyme 1-acyl-sn-glycerol-3-phosphate acyltransferase converts LPA into phosphatidic acid (PA or 1,2-diacyl-sn-glycerol 3-phosphate) by esterifying an acyl-group to the sn-2 position of the glycerol backbone. PA is then transferred to the inner mitochondrial membrane to continue cardiolipin synthesis. Fourth, magnesium-dependent phosphatidate cytidylyltransferase catalyzes the conversion of PA into CDP-diacylglycerol. Fifth, CDP-diacylglycerol--glycerol-3-phosphate 3-phosphatidyltransferase synthesizes phosphatidylglycerophosphate (PGP). Sixth, phosphatidylglycerophosphatase and protein-tyrosine phosphatase dephosphorylates PGP to form phosphatidylglycerol (PG). Last, cardiolipin synthase catalyzes the synthesis of cardiolipin by transferring a phosphatidyl group from a second CDP-diacylglycerol to PG. It requires a divalent metal cation cofactor.

## Reactions among these elements
1. Dihydroxyacetone phosphate + NADH => Glycerol 3-phosphate + NAD; catalysed by Glycerol-3-phosphate dehydrogenase [NAD(+)], cytoplasmic (GPD1)
2. Anteisotridecanoyl-CoA + Glycerol 3-phosphate => Coenzyme A + LysoPA(a-13:0/0:0); catalysed by Glycerol-3-phosphate acyltransferase (GPAM)
3. LysoPA(a-13:0/0:0) + Anteisotridecanoyl-CoA => PA(a-13:0/a-13:0) + Coenzyme A; catalysed by 1-Acyl-sn-glycerol-3-phosphate acyltransferase epsilon (AGPAT5)
4. Cytidine triphosphate + PA(a-13:0/a-13:0) => Pyrophosphate + CDP-DG(a-13:0/a-13:0); catalysed by Phosphatidate cytidylyltransferase 2 (CDS2)
5. CDP-DG(a-13:0/a-13:0) + Glycerol 3-phosphate => PGP(a-13:0/a-13:0) + Cytidine monophosphate; catalysed by CDP-diacylglycerol--glycerol-3-phosphate 3-phosphatidyltransferase, mitochondrial (PGS1)

## Proteins
Glycerol-3-phosphate dehydrogenase [NAD(+)], cytoplasmic (GPD1, P21695); 1-Acyl-sn-glycerol-3-phosphate acyltransferase epsilon (AGPAT5, Q9NUQ2); Phosphatidate cytidylyltransferase 2 (CDS2, O95674); CDP-diacylglycerol--glycerol-3-phosphate 3-phosphatidyltransferase, mitochondrial (PGS1, Q32NB8); Phosphatidylglycerophosphatase and protein-tyrosine phosphatase 1 (PTPMT1, Q8WUK0); Cardiolipin synthase (CRLS1, Q9UJA2); Glycerol-3-phosphate acyltransferase

## Genes in the diagram
GPAM

## Metabolites
Anteisotridecanoyl-CoA; CDP-DG(a-13:0/a-13:0); CDP-DG(i-16:0/i-19:0); Coenzyme A; Cytidine monophosphate; Cytidine triphosphate; Dihydroxyacetone phosphate; Glycerol 3-phosphate; Hydrogen Ion; LysoPA(a-13:0/0:0); NAD; NADH; PA(a-13:0/a-13:0); PG(16:0/16:0); PGP(a-13:0/a-13:0); Phosphate; Pyrophosphate; Water

## References
PMID 16678169, PMID 21173190, PMID 22409430, PMID 18238778, PMID 16460752, PMID 24549054, PMID 7772607, PMID 14702039, PMID 17974005